# Nitrogen cycle - Pendulispora albinea
KEGG pathway palj01310
Organism: Pendulispora albinea (Prokaryotes > Bacteria > Myxococcota > Pendulispora)
Derived from the reference map by orthology, which does not show that the pathway is active here.
Only part of this genome's gene assignments is listed here.
Class: Pathway map

[Reactions]
- Nitrite => Ammonia. Ammonia + 3 NAD+ + 2 H2O <=> Nitrite + 3 NADH + 3 H+ (R00787, EC 1.7.1.4). Catalysed by nitrite reductase [NAD(P)H] large subunit: nirB (LZC94_33245).

[Modules complete in this genome]
- Assimilatory nitrate reduction, nitrate => ammonia (M00531)
